One subsystem of gapfilled_cpd00042_c0 (C-CoMP-STC/GEM-mit1002), a genome-scale metabolic model of an organism or community that the file does not name: 12 reactions and 12 genes.
The model file names no subsystems; reactions are grouped by the subsystem or pathway that their identifiers have in BiGG, VMH, KEGG or MetaCyc, so a group may be only a fragment of its pathway.

1. (S)-malate:NAD+ oxidoreductase, EC 1.1.1.299, 1.1.1.37
   NAD + L-Malate ⇌ NADH + Oxaloacetate + H+  (cytosol)
   Genes: 3380

2. acetyl-CoA:oxaloacetate C-acetyltransferase (thioester-hydrolysing), EC 2.3.3.1, 2.3.3.16, 2.3.3.3
   H2O + Acetyl-CoA + Oxaloacetate → CoA + H+ + Citrate  (cytosol)
   Genes: 1864

3. citrate hydro-lyase (cis-aconitate-forming), EC 4.2.1.3, 4.2.1.4
   Citrate ⇌ H2O + cis-Aconitate  (cytosol)
   Genes: 747 or 754 or 362

4. isocitrate hydro-lyase (cis-aconitate-forming), EC 4.2.1.3
   Isocitrate ⇌ H2O + cis-Aconitate  (cytosol)
   Genes: 747 or 754 or 362

5. Succinate:CoA ligase (ADP-forming), EC 6.2.1.5
   ATP + CoA + Succinate → ADP + Phosphate + Succinyl-CoA  (cytosol)
   Genes: 1872 and 1871

6. succinyl-CoA:enzyme N6-(dihydrolipoyl)lysine S-succinyltransferase, EC 2.3.1.61
   Succinyl-CoA + Dihydrolipoamide ⇌ CoA + S-Succinyldihydrolipoamide  (cytosol)
   Genes: 1870

7. 3-Carboxy-1-hydroxypropyl-ThPP:lipoamde, EC 1.2.4.2
   Lipoamide + 3-Carboxy-1-hydroxypropyl-ThPP ⇌ TPP + S-Succinyldihydrolipoamide  (cytosol)
   Genes: 1869

8. 2-Oxoglutarate:Thiamin diphosphate 2-oxidoreductase(decarboxylating, EC 1.2.4.2
   2-Oxoglutarate + TPP + H+ → CO2 + 3-Carboxy-1-hydroxypropyl-ThPP  (cytosol)
   Genes: 1869

9. (S)-malate hydro-lyase (fumarate-forming), EC 4.2.1.2
   L-Malate ⇌ H2O + Fumarate  (cytosol)
   Genes: 1930 or 3061

10. Isocitrate:NADP+ oxidoreductase (decarboxylating), EC 1.1.1.42
   NADP + Isocitrate ⇌ NADPH + H+ + Oxalosuccinate  (cytosol)
   Genes: 1754

11. oxalosuccinate carboxy-lyase (2-oxoglutarate-forming), EC 1.1.1.42, 4.1.1.-
   H+ + Oxalosuccinate → CO2 + 2-Oxoglutarate  (cytosol)
   Genes: 1754

12. Isocitrate:NAD+ oxidoreductase (decarboxylating), EC 1.1.1.286, 1.1.1.41
   NAD + Isocitrate → NADH + CO2 + 2-Oxoglutarate  (cytosol)

Subsystem: Citrate cycle (TCA cycle)